Glycerophospholipid metabolism in Clostridium sporosphaeroides DSM 1294
Subsystem of AGORA 1.03 Clostridium sporosphaeroides DSM 1294, a genome-scale metabolic model of Clostridium sporosphaeroides DSM 1294. It holds 115 reactions and 20 genes.

- 14-methyl-hexa-decanoyl-ACP + CoA <=> acyl carrier protein + fa12coa,Anteiso-C17:0 CoA Anteisoheptadecanoyl-CoA in the cytosol. 14-methyl-hexa-decanoyl-ACP[acyl-carrier-protein] transferase, encoded by g.29574.CDS.1514.
- 2-methylbutanoyl-CoA(4-) + acyl carrier protein <=> 2-methylbutanoyl-ACP,2-methylbutyryl-ACP + CoA in the cytosol. 2-methylbutanoyl-CoA[acyl-carrier-protein] transferase, encoded by g.29574.CDS.1514.
- 12-methyl-tetra-decanoyl-ACP + CoA <=> acyl carrier protein + fa4coa,Anteiso-C15:0 CoA Anteisopentadecanoyl-CoA in the cytosol. 12-methyl-tetra-decanoyl-ACP[acyl-carrier-protein] transferase, encoded by g.29574.CDS.1514.
- acyl carrier protein + isobutyryl-CoA(4-) <=> 2-methylpropionyl-ACP,isobutyryl-ACP + CoA in the cytosol. 2-methylpropionyl-CoA[acyl-carrier-protein] transferase, encoded by g.29574.CDS.1514.
- 14-methyl-pentadecanoyl-ACP + CoA <=> acyl carrier protein + fa6coa,Iso-C16:0 CoA Isohexadecanoyl-CoA in the cytosol. 14-methyl-pentadecanoyl-ACP[acyl-carrier-protein] transferase, encoded by g.29574.CDS.1514.
- 15-methyl-hexa-decanoyl-ACP + CoA <=> acyl carrier protein + fa11coa, Iso-C17:0 CoA Isoheptadecanoyl-CoA in the cytosol. 15-methyl-hexa-decanoyl-ACP[acyl-carrier-protein] transferase, encoded by g.29574.CDS.1514.
- 13-methyl-tetra-decanoyl-ACP + CoA <=> acyl carrier protein + fa3coa,Iso-C15:0 CoA Isopentadecanoyl-CoA in the cytosol. 13-methyl-tetra-decanoyl-ACP[acyl-carrier-protein] transferase, encoded by g.29574.CDS.1514.
- 12-methyl-tridecanoyl-ACP + CoA <=> acyl carrier protein + fa1coa,Iso-C14:0 CoA Isotetradecanoyl-CoA in the cytosol. 12-methyl-tridecanoyl-ACP[acyl-carrier-protein] transferase, encoded by g.29574.CDS.1514.
- acyl carrier protein + Isovaleryl-CoA <=> 3-methylbutanoyl-ACP,isovaleryl-ACP + CoA in the cytosol. 3-methylbutanoyl-CoA[acyl-carrier-protein] transferase, encoded by g.29574.CDS.1514.
- CoA + Palmitoyl-ACP (n-C16:0ACP) <=> acyl carrier protein + Palmitoyl-CoA (n-C16:0CoA) in the cytosol. hexadecanoyl-ACP[acyl-carrier-protein] transferase, encoded by g.29574.CDS.1514.
- CoA + Octadecanoyl-ACP (n-C18:0ACP) <=> acyl carrier protein + Stearoyl-CoA (n-C18:0CoA) in the cytosol. stearyl-ACP[acyl-carrier-protein] transferase, encoded by g.29574.CDS.1514.
- CoA + Myristoyl-ACP (n-C14:0ACP) <=> acyl carrier protein + Tetradecanoyl-CoA (n-C14:0CoA) in the cytosol. tetradecanoyl-ACP[acyl-carrier-protein] transferase, encoded by g.29574.CDS.1514.
- 1-tetradecanoyl-sn-glycerol 3-phosphate + Tetradecanoyl-CoA (n-C14:0CoA) => CoA + 1,2-ditetradecanoyl-sn-glycerol 3-phosphate in the cytosol. myristoyl-1-acylglycerol-3-phosphate O-acyltransferase, encoded by g.29574.CDS.2700.
- CTP + H+ + 1,2-ditetradecanoyl-sn-glycerol 3-phosphate => CDP-1,2-ditetradecanoylglycerol + Diphosphate in the cytosol. CDP-diacylglycerol synthetase (n-C14:0) (EC 2.7.7.41), encoded by g.29574.CDS.2296.
- CDP-1,2-ditetradecanoylglycerol + Glycerol 3-phosphate => CMP + H+ + Phosphatidylglycerophosphate (ditetradecanoyl, n-C14:0) in the cytosol. Phosphatidylglycerol synthase (n-C14:0), encoded by g.29574.CDS.2351 or g.29574.CDS.2361.
- 1-octadecanoyl-sn-glycerol 3-phosphate + Stearoyl-CoA (n-C18:0CoA) => CoA + 1,2-dioctadecanoyl-sn-glycerol 3-phosphate in the cytosol. stearoyl-1-acylglycerol-3-phosphate O-acyltransferase, encoded by g.29574.CDS.2700.
- CTP + H+ + 1,2-dioctadecanoyl-sn-glycerol 3-phosphate => CDP-1,2-dioctadecanoylglycerol + Diphosphate in the cytosol. CDP-diacylglycerol synthetase (n-C18:0) (EC 2.7.7.41), encoded by g.29574.CDS.2296.
- CDP-1,2-dioctadecanoylglycerol + Glycerol 3-phosphate => CMP + H+ + Phosphatidylglycerophosphate (dioctadecanoyl, n-C18:0) in the cytosol. Phosphatidylglycerol synthase (n-C18:0) (EC 2.7.8.5), encoded by g.29574.CDS.2351 or g.29574.CDS.2361.
- H2O + Phosphatidylglycerophosphate (dioctadecanoyl, n-C18:0) => Phosphatidylglycerol (dioctadecanoyl, n-C18:0) + phosphate in the cytosol. phosphatidylglycerol phosphate phosphatase (n-C18:0) (EC 3.1.3.27), encoded by unknown gene.
- 2 Phosphatidylglycerol (dioctadecanoyl, n-C18:0) <=> cardiolipin (tetraoctadecanoyl, n-C18:0) + Glycerol in the cytosol. stearoyl-cardiolipin synthase, encoded by g.29574.CDS.614.
- 2 Phosphatidylglycerol (ditetradecanoyl, n-C14:0) <=> cardiolipin (tetratetradecanoyl, n-C14:0) + Glycerol in the cytosol. myristoyl-cardiolipin synthase, encoded by g.29574.CDS.614.
- 2 Phosphatidylglycerol (dihexadecanoyl, n-C16:0) <=> cardiolipin (tetrahexadecanoyl, n-C16:0) + Glycerol in the cytosol. palmitoyl-cardiolipin synthase, encoded by g.29574.CDS.614.
- 2 Phosphatidylglycerol (12-methyl-tetradecanoyl, anteiso-C15) <=> cardiolipin (12-methyl-tetradecanoyl, anteiso-C15) + Glycerol in the cytosol. anteisopentadecanoyl-cardiolipin synthase, encoded by g.29574.CDS.614.
- 2 Phosphatidylglycerol (14-methyl-hexadecanoyl, anteiso-C17) <=> cardiolipin (14-methyl-hexadecanoyl, anteiso-C17) + Glycerol in the cytosol. anteisoheptadecanoyl-cardiolipin synthase, encoded by g.29574.CDS.614.
- 2 Phosphatidylglycerol (12-methyltridecanoyl, iso-C14) <=> cardiolipin (12-methyl-tridecanoyl, iso-C14) + Glycerol in the cytosol. isotetradecanoyl-cardiolipin synthase, encoded by g.29574.CDS.614.
- 2 Phosphatidylglycerol (13-methyltetradecanoyl, iso-C15) <=> cardiolipin (13-methyl-tetradecanoyl, iso-C15) + Glycerol in the cytosol. isopentadecanoyl-cardiolipin synthase, encoded by g.29574.CDS.614.
- 2 Phosphatidylglycerol (14-methylpentadecanoyl, iso-C16) <=> cardiolipin (14-methyl-pentadecanoyl, iso-C16) + Glycerol in the cytosol. isohexadecanoyl-cardiolipin synthase, encoded by g.29574.CDS.614.
- 2 Phosphatidylglycerol (15-methyl-hexadecanoyl, iso-C17) <=> cardiolipin (15-methyl-hexadecanoyl, iso-C17) + Glycerol in the cytosol. isoheptadecanoyl-cardiolipin synthase, encoded by g.29574.CDS.614.
- Glycerol + NAD+ => glycerone + H+ + NADH in the cytosol. Glycerol dehydrogenase (EC 1.1.1.6), encoded by (g.29574.CDS.831 or g.29574.CDS.2072) or (g.29574.CDS.2072 or g.29574.CDS.831).
- ATP + Glycerol => ADP + Glycerol 3-phosphate + H+ in the cytosol. Glycerol Kinase (EC 2.7.1.30), encoded by g.29574.CDS.407 or g.29574.CDS.1882.
- Dodecanoyl-ACP (n-C12:0ACP) + Glycerol 3-phosphate => 1-acyl-sn-glycerol 3-phosphate(2-) + acyl carrier protein in the cytosol. glycerol-3-phosphate acyltransferase (C12:0) (EC 2.3.1.15), encoded by g.29574.CDS.1842 and g.29574.CDS.2981.
- 1-acyl-sn-glycerol 3-phosphate(2-) + Dodecanoyl-ACP (n-C12:0ACP) => acyl carrier protein + 1,2-didodecanoyl-sn-glycerol 3-phosphate in the cytosol. 1-tetradecanoyl-sn-glycerol 3-phosphate O-acyltransferase (n-C12:0) (EC 2.3.1.51), encoded by g.29574.CDS.2700.
- CTP + H+ + 1,2-didodecanoyl-sn-glycerol 3-phosphate => CDP-1,2-didodecanoylglycerol + Diphosphate in the cytosol. CDP-diacylglycerol synthetase (n-C12:0) (EC 2.7.7.41), encoded by g.29574.CDS.2296.
- CDP-1,2-didodecanoylglycerol + Glycerol 3-phosphate => CMP + H+ + Phosphatidylglycerophosphate (didodecanoyl, n-C12:0) in the cytosol. Phosphatidylglycerol synthase (n-C12:0) (EC 2.7.8.5), encoded by g.29574.CDS.2361 or g.29574.CDS.2351.
- Glycerol 3-phosphate + Myristoyl-ACP (n-C14:0ACP) => 1-tetradecanoyl-sn-glycerol 3-phosphate + acyl carrier protein in the cytosol. glycerol-3-phosphate acyltransferase (C14:0) (EC 2.3.1.15), encoded by g.29574.CDS.2981 and g.29574.CDS.1842.
- 1-tetradecanoyl-sn-glycerol 3-phosphate + Myristoyl-ACP (n-C14:0ACP) => acyl carrier protein + 1,2-ditetradecanoyl-sn-glycerol 3-phosphate in the cytosol. 1-tetradecanoyl-sn-glycerol 3-phosphate O-acyltransferase (n-C14:0) (EC 2.3.1.51), encoded by g.29574.CDS.2700.
- Glycerol 3-phosphate + cis-tetradec-7-enoyl-[acyl-carrier protein] (n-C14:1) => 1-tetradec-7-enoyl-sn-glycerol 3-phosphate + acyl carrier protein in the cytosol. glycerol-3-phosphate acyltransferase (C14:1) (EC 2.3.1.15), encoded by g.29574.CDS.2981 and g.29574.CDS.1842.
- 1-tetradec-7-enoyl-sn-glycerol 3-phosphate + cis-tetradec-7-enoyl-[acyl-carrier protein] (n-C14:1) => acyl carrier protein + 1,2-ditetradec-7-enoyl-sn-glycerol 3-phosphate in the cytosol. 1-tetradec-7-enoyl-sn-glycerol 3-phosphate O-acyltransferase (n-C14:1) (EC 2.3.1.51), encoded by g.29574.CDS.2700.
- CTP + H+ + 1,2-ditetradec-7-enoyl-sn-glycerol 3-phosphate => CDP-1,2-ditetradec-7-enoylglycerol + Diphosphate in the cytosol. CDP-diacylglycerol synthetase (n-C14:1) (EC 2.7.7.41), encoded by g.29574.CDS.2296.
- CDP-1,2-ditetradec-7-enoylglycerol + Glycerol 3-phosphate => CMP + H+ + Phosphatidylglycerophosphate (ditetradec-7-enoyl, n-C14:1) in the cytosol. Phosphatidylglycerol synthase (n-C14:1), encoded by g.29574.CDS.2361 or g.29574.CDS.2351.
- Glycerol 3-phosphate + Palmitoyl-ACP (n-C16:0ACP) => 1-hexadecanoyl-sn-glycerol 3-phosphate + acyl carrier protein in the cytosol. glycerol-3-phosphate acyltransferase (C16:0) (EC 2.3.1.15), encoded by g.29574.CDS.2981 and g.29574.CDS.1842.
- 1-hexadecanoyl-sn-glycerol 3-phosphate + Palmitoyl-CoA (n-C16:0CoA) => CoA + 1,2-dihexadecanoyl-sn-glycerol 3-phosphate in the cytosol. palmitoyl-1-acylglycerol-3-phosphate O-acyltransferase, encoded by g.29574.CDS.2700.
- CTP + H+ + 1,2-dihexadecanoyl-sn-glycerol 3-phosphate => CDP-1,2-dihexadecanoylglycerol + Diphosphate in the cytosol. CDP-diacylglycerol synthetase (n-C16:0) (EC 2.7.7.41), encoded by g.29574.CDS.2296.
- CDP-1,2-dihexadecanoylglycerol + Glycerol 3-phosphate => CMP + H+ + Phosphatidylglycerophosphate (dihexadecanoyl, n-C16:0) in the cytosol. Phosphatidylglycerol synthase (n-C16:0) (EC 2.7.8.5), encoded by g.29574.CDS.2361 or g.29574.CDS.2351.
- 1-hexadecanoyl-sn-glycerol 3-phosphate + Palmitoyl-ACP (n-C16:0ACP) => acyl carrier protein + 1,2-dihexadecanoyl-sn-glycerol 3-phosphate in the cytosol. 1-hexadecanoyl-sn-glycerol 3-phosphate O-acyltransferase (n-C16:0) (EC 2.3.1.51), encoded by g.29574.CDS.2700.
- Glycerol 3-phosphate + cis-hexadec-9-enoyl-[acyl-carrier protein] (n-C16:1) => 1-hexadec-9-enoyl-sn-glycerol 3-phosphate + acyl carrier protein in the cytosol. glycerol-3-phosphate acyltransferase (C16:1) (EC 2.3.1.15), encoded by g.29574.CDS.2981 and g.29574.CDS.1842.
- 1-hexadec-9-enoyl-sn-glycerol 3-phosphate + cis-hexadec-9-enoyl-[acyl-carrier protein] (n-C16:1) => acyl carrier protein + 1,2-dihexadec-9-enoyl-sn-glycerol 3-phosphate in the cytosol. 1-hexadec-7-enoyl-sn-glycerol 3-phosphate O-acyltransferase (n-C16:1) (EC 2.3.1.51), encoded by g.29574.CDS.2700.
- CTP + H+ + 1,2-dihexadec-9-enoyl-sn-glycerol 3-phosphate => CDP-1,2-dihexadec-9-enoylglycerol + Diphosphate in the cytosol. CDP-diacylglycerol synthetase (n-C16:1) (EC 2.7.7.41), encoded by g.29574.CDS.2296.
- CDP-1,2-dihexadec-9-enoylglycerol + Glycerol 3-phosphate => CMP + H+ + Phosphatidylglycerophosphate (dihexadec-9-enoyl, n-C16:1) in the cytosol. Phosphatidylglycerol synthase (n-C16:1) (EC 2.7.8.5), encoded by g.29574.CDS.2351 or g.29574.CDS.2361.
- Glycerol 3-phosphate + Octadecanoyl-ACP (n-C18:0ACP) => 1-octadecanoyl-sn-glycerol 3-phosphate + acyl carrier protein in the cytosol. glycerol-3-phosphate acyltransferase (C18:0) (EC 2.3.1.15), encoded by g.29574.CDS.1842 and g.29574.CDS.2981.
- 1-octadecanoyl-sn-glycerol 3-phosphate + Octadecanoyl-ACP (n-C18:0ACP) => acyl carrier protein + 1,2-dioctadecanoyl-sn-glycerol 3-phosphate in the cytosol. 1-octadecanoyl-sn-glycerol 3-phosphate O-acyltransferase (n-C18:0) (EC 2.3.1.51), encoded by g.29574.CDS.2700.
- H2O + 1,2-dioctadecanoyl-sn-glycerol 3-phosphate => 1,2-Diacyl-sn-glycerol (dioctadecanoyl, n-C18:0) + phosphate in the cytosol. Phosphatidate phosphatase (n-C18:0), no gene assigned.
- 1,2-Diacyl-sn-glycerol (dioctadecanoyl, n-C18:0) + ATP => ADP + H+ + 1,2-dioctadecanoyl-sn-glycerol 3-phosphate in the cytosol. diacylglycerol kinase (n-C18:0), encoded by g.29574.CDS.1367.
- Glycerol 3-phosphate + cis-octadec-11-enoyl-[acyl-carrier protein] (n-C18:1) => 1-octadec-11-enoyl-sn-glycerol 3-phosphate + acyl carrier protein in the cytosol. glycerol-3-phosphate acyltransferase (C18:1) (EC 2.3.1.15), encoded by g.29574.CDS.1842 and g.29574.CDS.2981.
- 1-octadec-11-enoyl-sn-glycerol 3-phosphate + cis-octadec-11-enoyl-[acyl-carrier protein] (n-C18:1) => acyl carrier protein + 1,2-dioctadec-11-enoyl-sn-glycerol 3-phosphate in the cytosol. 1-octadec-7-enoyl-sn-glycerol 3-phosphate O-acyltransferase (n-C18:1) (EC 2.3.1.51), encoded by g.29574.CDS.2700.
- CTP + H+ + 1,2-dioctadec-11-enoyl-sn-glycerol 3-phosphate => CDP-1,2-dioctadec-11-enoylglycerol + Diphosphate in the cytosol. CDP-diacylglycerol synthetase (n-C18:1) (EC 2.7.7.41), encoded by g.29574.CDS.2296.
- CDP-1,2-dioctadec-11-enoylglycerol + Glycerol 3-phosphate => CMP + H+ + Phosphatidylglycerophosphate (dioctadec-11-enoyl, n-C18:1) in the cytosol. Phosphatidylglycerol synthase (n-C18:1) (EC 2.7.8.5), encoded by g.29574.CDS.2351 or g.29574.CDS.2361.
- fa4coa,Anteiso-C15:0 CoA Anteisopentadecanoyl-CoA + Glycerol 3-phosphate + H+ => 1-anteisopentadecanoyl-sn-glycerol 3-phosphate (12-methyl-tetradecanoyl, anteiso-C15) + CoA in the cytosol. anteisopentadecanoyl-glycerol-3-phosphate O-acyltransferase, encoded by g.29574.CDS.2981 and g.29574.CDS.1842.
- 1-anteisopentadecanoyl-sn-glycerol 3-phosphate (12-methyl-tetradecanoyl, anteiso-C15) + fa4coa,Anteiso-C15:0 CoA Anteisopentadecanoyl-CoA => CoA + H+ + 1,2-dianteisopentadecanoyl-sn-glycerol 3-phosphate (12-methyl-tetradecanoyl, anteiso-C15) in the cytosol. anteisopentadecanoyl-1-acylglycerol-3-phosphate O-acyltransferase, encoded by g.29574.CDS.2700.
- CTP + H+ + 1,2-dianteisopentadecanoyl-sn-glycerol 3-phosphate (12-methyl-tetradecanoyl, anteiso-C15) => CDP-1,2-dianteisopentadecanoylglycerol (12-methyl-tetradecanoyl, anteiso-C15) + Diphosphate in the cytosol. anteisopentadecanoyl-phosphatidate cytidylyltransferase, encoded by g.29574.CDS.2296.
- CDP-1,2-dianteisopentadecanoylglycerol (12-methyl-tetradecanoyl, anteiso-C15) + Glycerol 3-phosphate => CMP + H+ + Phosphatidylglycerophosphate (12-methyl-tetradecanoyl, anteiso-C15) in the cytosol. anteisopentadecanoyl-CDPdiacylglycerolsn-glycerol-3-phosphate 3-phosphatidyltransferase, encoded by g.29574.CDS.2361 or g.29574.CDS.2351.
- fa12coa,Anteiso-C17:0 CoA Anteisoheptadecanoyl-CoA + Glycerol 3-phosphate => 1-anteisoheptadecanoyl-sn-glycerol 3-phosphate (14-methyl-hexadecanoyl, anteiso-C17) + CoA in the cytosol. anteisoheptadecanoyl-glycerol-3-phosphate O-acyltransferase, encoded by g.29574.CDS.1842 and g.29574.CDS.2981.
- 1-anteisoheptadecanoyl-sn-glycerol 3-phosphate (14-methyl-hexadecanoyl, anteiso-C17) + fa12coa,Anteiso-C17:0 CoA Anteisoheptadecanoyl-CoA => CoA + 1,2-dianteisoheptadecanoyl-sn-glycerol 3-phosphate (14-methyl-hexadecanoyl, anteiso-C17) in the cytosol. anteisoheptadecanoyl-1-acylglycerol-3-phosphate O-acyltransferase, encoded by g.29574.CDS.2700.
- CTP + H+ + 1,2-dianteisoheptadecanoyl-sn-glycerol 3-phosphate (14-methyl-hexadecanoyl, anteiso-C17) => CDP-1,2-dianteisoheptadecanoylglycerol (14-methyl-hexadecanoyl, anteiso-C17) + Diphosphate in the cytosol. anteisoheptadecanoyl-phosphatidate cytidylyltransferase, encoded by g.29574.CDS.2296.
- CDP-1,2-dianteisoheptadecanoylglycerol (14-methyl-hexadecanoyl, anteiso-C17) + Glycerol 3-phosphate => CMP + H+ + Phosphatidylglycerophosphate (14-methyl-hexadecanoyl, anteiso-C17) in the cytosol. anteisoheptadecanoyl-CDPdiacylglycerolsn-glycerol-3-phosphate 3-phosphatidyltransferase, encoded by g.29574.CDS.2351 or g.29574.CDS.2361.
- H2O + Phosphatidylglycerophosphate (14-methyl-hexadecanoyl, anteiso-C17) => Phosphatidylglycerol (14-methyl-hexadecanoyl, anteiso-C17) + phosphate in the cytosol. anteisoheptadecanoyl-Phosphatidylglycerophosphate phosphohydrolase, encoded by unknown gene.
- CDP-1,2-dianteisoheptadecanoylglycerol (14-methyl-hexadecanoyl, anteiso-C17) + L-serine => CMP + H+ + Phosphatidylserine (14-methyl-hexadecanoyl, anteiso-C17) in the cytosol. anteisoheptadecanoyl-CDPdiacylglycerol-serine O-phosphatidyltransferase, encoded by unknown gene.
- H+ + Phosphatidylserine (14-methyl-hexadecanoyl, anteiso-C17) => CO2 + Phosphatidylethanolamine (14-methyl-hexadecanoyl, anteiso-C17) in the cytosol. anteisoheptadecanoyl-phosphatidylserine decarboxylase, encoded by unknown gene.
- H2O + 1,2-dianteisoheptadecanoyl-sn-glycerol 3-phosphate (14-methyl-hexadecanoyl, anteiso-C17) => 1,2-Dianteisoheptadecanoyl-sn-glycerol + phosphate in the cytosol. anteisoheptadecanoyl-phosphatidic acid phosphatase, no gene assigned.
- 1,2-Dianteisoheptadecanoyl-sn-glycerol + UDPglucose <=> H+ + Monoglucosyl-1,2 dianteisoheptadecanoylglycerol + UDP in the cytosol. anteisoheptadecanoyl-UDP-glucosyltransferase (monoglucosyl), encoded by unknown gene.
- Monoglucosyl-1,2 dianteisoheptadecanoylglycerol + UDPglucose <=> Diglucosyl-1,2 dianteisoheptadecanoylglycerol + H+ + UDP in the cytosol. anteisoheptadecanoyl-UDP-glucosyltransferase (diglucosyl), encoded by unknown gene.
- 1,2-Dianteisoheptadecanoyl-sn-glycerol + ATP => ADP + H+ + 1,2-dianteisoheptadecanoyl-sn-glycerol 3-phosphate (14-methyl-hexadecanoyl, anteiso-C17) in the cytosol. anteisoheptadecanoyl-Diacylglycerol kinase, encoded by g.29574.CDS.1367.
- Glycerol 3-phosphate + H+ + fa1coa,Iso-C14:0 CoA Isotetradecanoyl-CoA => 1-isotetradecanoyl-sn-glycerol 3-phosphate (12-methyl-tridecanoyl, iso-C14) + CoA in the cytosol. isotetradecanoyl-glycerol-3-phosphate O-acyltransferase, encoded by g.29574.CDS.1842 and g.29574.CDS.2981.
- 1-isotetradecanoyl-sn-glycerol 3-phosphate (12-methyl-tridecanoyl, iso-C14) + fa1coa,Iso-C14:0 CoA Isotetradecanoyl-CoA => CoA + H+ + 1,2-diisotetradecanoyl-sn-glycerol 3-phosphate (12-methyl-tridecanoyl, iso-C14) in the cytosol. isotetradecanoyl-1-acylglycerol-3-phosphate O-acyltransferase, encoded by g.29574.CDS.2700.
- CTP + H+ + 1,2-diisotetradecanoyl-sn-glycerol 3-phosphate (12-methyl-tridecanoyl, iso-C14) => CDP-1,2-diisotetradecanoylglycerol (12-methyl-tridecanoyl, iso-C14) + Diphosphate in the cytosol. isotetradecanoyl-phosphatidate cytidylyltransferase, encoded by g.29574.CDS.2296.
- CDP-1,2-diisotetradecanoylglycerol (12-methyl-tridecanoyl, iso-C14) + Glycerol 3-phosphate => CMP + H+ + Phosphatidylglycerophosphate (12-methyltridecanoyl, iso-C14) in the cytosol. isotetradecanoyl-CDPdiacylglycerolsn-glycerol-3-phosphate 3-phosphatidyltransferase, encoded by g.29574.CDS.2351 or g.29574.CDS.2361.
- Glycerol 3-phosphate + H+ + fa3coa,Iso-C15:0 CoA Isopentadecanoyl-CoA => 1-isopentadecanoyl-sn-glycerol 3-phosphate (13-methyl-tetradecanoyl, iso-C15) + CoA in the cytosol. isopentadecanoyl-glycerol-3-phosphate O-acyltransferase, encoded by g.29574.CDS.1842 and g.29574.CDS.2981.
- 1-isopentadecanoyl-sn-glycerol 3-phosphate (13-methyl-tetradecanoyl, iso-C15) + fa3coa,Iso-C15:0 CoA Isopentadecanoyl-CoA => CoA + H+ + 1,2-diisopentadecanoyl-sn-glycerol 3-phosphate (13-methyl-tetradecanoyl, iso-C15) in the cytosol. isopentadecanoyl-1-acylglycerol-3-phosphate O-acyltransferase, encoded by g.29574.CDS.2700.
- CTP + H+ + 1,2-diisopentadecanoyl-sn-glycerol 3-phosphate (13-methyl-tetradecanoyl, iso-C15) => CDP-1,2-diisopentadecanoylglycerol (13-methyl-tetradecanoyl, iso-C15) + Diphosphate in the cytosol. isopentadecanoyl-phosphatidate cytidylyltransferase, encoded by g.29574.CDS.2296.
- CDP-1,2-diisopentadecanoylglycerol (13-methyl-tetradecanoyl, iso-C15) + Glycerol 3-phosphate => CMP + H+ + Phosphatidylglycerophosphate (13-methyltetradecanoyl, iso-C15) in the cytosol. isopentadecanoyl-CDPdiacylglycerolsn-glycerol-3-phosphate 3-phosphatidyltransferase, encoded by g.29574.CDS.2351 or g.29574.CDS.2361.
- Glycerol 3-phosphate + H+ + fa6coa,Iso-C16:0 CoA Isohexadecanoyl-CoA => 1-isohexadecanoyl-sn-glycerol 3-phosphate (14-methyl-pentadecanoyl, iso-C16) + CoA in the cytosol. isohexadecanoyl-glycerol-3-phosphate O-acyltransferase, encoded by g.29574.CDS.2981 and g.29574.CDS.1842.
- 1-isohexadecanoyl-sn-glycerol 3-phosphate (14-methyl-pentadecanoyl, iso-C16) + fa6coa,Iso-C16:0 CoA Isohexadecanoyl-CoA => CoA + H+ + 1,2-diisohexadecanoyl-sn-glycerol 3-phosphate (14-methyl-pentadecanoyl, iso-C16) in the cytosol. isohexadecanoyl-1-acylglycerol-3-phosphate O-acyltransferase, encoded by g.29574.CDS.2700.
- CTP + H+ + 1,2-diisohexadecanoyl-sn-glycerol 3-phosphate (14-methyl-pentadecanoyl, iso-C16) => CDP-1,2-diisohexadecanoylglycerol (14-methyl-pentadecanoyl, iso-C16) + Diphosphate in the cytosol. isohexadecanoyl-phosphatidate cytidylyltransferase, encoded by g.29574.CDS.2296.
- CDP-1,2-diisohexadecanoylglycerol (14-methyl-pentadecanoyl, iso-C16) + Glycerol 3-phosphate => CMP + H+ + Phosphatidylglycerophosphate (14-methylpentadecanoyl, iso-C16) in the cytosol. isohexadecanoyl-CDPdiacylglycerolsn-glycerol-3-phosphate 3-phosphatidyltransferase, encoded by g.29574.CDS.2361 or g.29574.CDS.2351.
- Glycerol 3-phosphate + fa11coa, Iso-C17:0 CoA Isoheptadecanoyl-CoA => 1-isoheptadecanoyl-sn-glycerol 3-phosphate (15-methyl-hexadecanoyl, iso-C17) + CoA in the cytosol. isoheptadecanoyl-glycerol-3-phosphate O-acyltransferase, encoded by g.29574.CDS.1842 and g.29574.CDS.2981.
- 1-isoheptadecanoyl-sn-glycerol 3-phosphate (15-methyl-hexadecanoyl, iso-C17) + fa11coa, Iso-C17:0 CoA Isoheptadecanoyl-CoA => CoA + 1,2-diisoheptadecanoyl-sn-glycerol 3-phosphate (15-methyl-hexadecanoyl, iso-C17) in the cytosol. isoheptadecanoyl-1-acylglycerol-3-phosphate O-acyltransferase, encoded by g.29574.CDS.2700.
- CTP + H+ + 1,2-diisoheptadecanoyl-sn-glycerol 3-phosphate (15-methyl-hexadecanoyl, iso-C17) => CDP-1,2-diisoheptadecanoylglycerol (15-methyl-hexadecanoyl, iso-C17) + Diphosphate in the cytosol. isoheptadecanoyl-phosphatidate cytidylyltransferase, encoded by g.29574.CDS.2296.
- CDP-1,2-diisoheptadecanoylglycerol (15-methyl-hexadecanoyl, iso-C17) + Glycerol 3-phosphate => CMP + H+ + Phosphatidylglycerophosphate (15-methyl-hexadecanoyl, iso-C17) in the cytosol. isoheptadecanoyl-CDPdiacylglycerolsn-glycerol-3-phosphate 3-phosphatidyltransferase, encoded by g.29574.CDS.2361 or g.29574.CDS.2351.
- H2O + Phosphatidylglycerophosphate (15-methyl-hexadecanoyl, iso-C17) => Phosphatidylglycerol (15-methyl-hexadecanoyl, iso-C17) + phosphate in the cytosol. isoheptadecanoyl-Phosphatidylglycerophosphate phosphohydrolase, encoded by unknown gene.
- CDP-1,2-diisoheptadecanoylglycerol (15-methyl-hexadecanoyl, iso-C17) + L-serine => CMP + H+ + Phosphatidylserine (15-methyl-hexadecanoyl, iso-C17) in the cytosol. isoheptadecanoyl-CDPdiacylglycerol-serine O-phosphatidyltransferase, encoded by unknown gene.
- H+ + Phosphatidylserine (15-methyl-hexadecanoyl, iso-C17) => CO2 + Phosphatidylethanolamine (15-methyl-hexadecanoyl, iso-C17) in the cytosol. isoheptadecanoyl-phosphatidylserine decarboxylase, encoded by unknown gene.
- H2O + 1,2-diisoheptadecanoyl-sn-glycerol 3-phosphate (15-methyl-hexadecanoyl, iso-C17) => 1,2-Diisoheptadecanoyl-sn-glycerol + phosphate in the cytosol. isoheptadecanoyl-phosphatidic acid phosphatase, no gene assigned.
- 1,2-Diisoheptadecanoyl-sn-glycerol + ATP => ADP + H+ + 1,2-diisoheptadecanoyl-sn-glycerol 3-phosphate (15-methyl-hexadecanoyl, iso-C17) in the cytosol. isoheptadecanoyl-Diacylglycerol kinase, encoded by g.29574.CDS.1367.
- CTP + Glycerol 3-phosphate + H+ => CDPglycerol + Diphosphate in the cytosol. glycerol-3-phosphate cytidylyltransferase (EC 2.7.7.39), encoded by unknown gene.
- Glycerol 3-phosphate + NAD+ <=> Dihydroxyacetone phosphate + H+ + NADH in the cytosol. Glycerol-3-Phosphate Dehydrogenase (NAD) (EC 1.1.1.8, 1.1.1.94), encoded by g.29574.CDS.1970 or g.29574.CDS.1970.
- Dihydroxyacetone phosphate + H2O => glycerone + phosphate in the cytosol. Alkaline Phosphatase (EC 3.1.3, 3.1.3.1, 3.1.3.2), encoded by g.29574.CDS.425 or g.29574.CDS.2897.
- Glycerol 3-phosphate + NADP+ <=> Dihydroxyacetone phosphate + H+ + NADPH in the cytosol. glycerol-3-phosphate dehydrogenase (NADP) (EC 1.1.1.94), encoded by g.29574.CDS.1970 or g.29574.CDS.1970.
- FAD + Glycerol 3-phosphate => Dihydroxyacetone phosphate + FADH2 in the cytosol. glycerol 3 phosphate dehydrogenase FAD irreversible, encoded by g.29574.CDS.1477.
- CDP-1,2-dioctadecanoylglycerol + L-serine => CMP + H+ + phosphatidylserine (dioctadecanoyl, n-C18:0) in the cytosol. Phosphatidylserine syntase (n-C18:0) (EC 2.7.8.8), encoded by unknown gene.
- H+ + phosphatidylserine (dioctadecanoyl, n-C18:0) => CO2 + phosphatidylethanolamine (dioctadecanoyl, n-C18:0) in the cytosol. Phosphatidylserine decarboxylase (n-C18:0) (EC 4.1.1.65), encoded by unknown gene.
- Acetyl-CoA + H2O + 2,3,4,5-Tetrahydrodipicolinate <=> N Acetyl L 2 amino 6 oxopimelate + CoA in the cytosol. apolipoprotein N acyl transferase, encoded by g.29574.CDS.450.
- 1,2-Diacyl-sn-glycerol (didodecanoyl, n-C12:0) + ATP => ADP + H+ + 1,2-didodecanoyl-sn-glycerol 3-phosphate in the cytosol. diacylglycerol kinase (n-C12:0), encoded by g.29574.CDS.1367.
- 1,2-Diacyl-sn-glycerol (ditetradecanoyl, n-C14:0) + ATP => ADP + H+ + 1,2-ditetradecanoyl-sn-glycerol 3-phosphate in the cytosol. diacylglycerol kinase (n-C14:0), encoded by g.29574.CDS.1367.
- 1,2-Diacyl-sn-glycerol (ditetradec-7-enoyl, n-C14:1) + ATP => ADP + H+ + 1,2-ditetradec-7-enoyl-sn-glycerol 3-phosphate in the cytosol. diacylglycerol kinase (n-C14:1), encoded by g.29574.CDS.1367.
- 1,2-Diacyl-sn-glycerol (dihexadecanoyl, n-C16:0) + ATP => ADP + H+ + 1,2-dihexadecanoyl-sn-glycerol 3-phosphate in the cytosol. diacylglycerol kinase (n-C16:0) (EC 2.7.1.107), encoded by g.29574.CDS.1367.
- 1,2-Diacyl-sn-glycerol (dihexadec-9-enoyl, n-C16:1) + ATP => ADP + H+ + 1,2-dihexadec-9-enoyl-sn-glycerol 3-phosphate in the cytosol. diacylglycerol kinase (n-C16:1), encoded by g.29574.CDS.1367.
- 1,2-Diacyl-sn-glycerol (dioctadec-11-enoyl, n-C18:1) + ATP => ADP + H+ + 1,2-dioctadec-11-enoyl-sn-glycerol 3-phosphate in the cytosol. diacylglycerol kinase (n-C18:1), encoded by g.29574.CDS.1367.
- sn-Glycero-3-phosphocholine + H2O => Choline + Glycerol 3-phosphate + H+ in the cytosol. Glycerophosphodiester Phosphodiesterase (Glycerophosphocholine) (EC 3.1.4.2, 3.1.4.46), encoded by g.29574.CDS.2948.
- sn-Glycero-3-phosphoethanolamine + H2O => Ethanolamine + Glycerol 3-phosphate + H+ in the cytosol. Glycerophosphodiester phosphodiesterase (Glycerophosphoethanolamine) (EC 3.1.4.2, 3.1.4.46), encoded by g.29574.CDS.2948.
- Glycerophosphoglycerol + H2O => Glycerol 3-phosphate + Glycerol + H+ in the cytosol. Glycerophosphodiester phosphodiesterase (Glycerophosphoglycerol) (EC 3.1.4.46), encoded by g.29574.CDS.2948.
- 1,2-Dianteisopentadecanoyl-sn-glycerol + ATP => ADP + H+ + 1,2-dianteisopentadecanoyl-sn-glycerol 3-phosphate (12-methyl-tetradecanoyl, anteiso-C15) in the cytosol. anteisopentadecanoyl-Diacylglycerol kinase, encoded by g.29574.CDS.1367.
- 1,2-Diisohexadecanoyl-sn-glycerol + ATP => ADP + H+ + 1,2-diisohexadecanoyl-sn-glycerol 3-phosphate (14-methyl-pentadecanoyl, iso-C16) in the cytosol. isohexadecanoyl-Diacylglycerol kinase, encoded by g.29574.CDS.1367.
- 1,2-Diisopentadecanoyl-sn-glycerol + ATP => ADP + H+ + 1,2-diisopentadecanoyl-sn-glycerol 3-phosphate (13-methyl-tetradecanoyl, iso-C15) in the cytosol. isopentadecanoyl-Diacylglycerol kinase, encoded by g.29574.CDS.1367.
- 1,2-Diisotetradecanoyl-sn-glycerol + ATP => ADP + H+ + 1,2-diisotetradecanoyl-sn-glycerol 3-phosphate (12-methyl-tridecanoyl, iso-C14) in the cytosol. isotetradecanoyl-Diacylglycerol kinase, encoded by g.29574.CDS.1367.
- CTP + O-phosphonatoethanaminium(1-) + H+ => CDP-ethanolamine(1-) + Diphosphate in the cytosol. Phosphoethanolamine Cytidyltransferase (EC 2.7.7.14), encoded by g.29574.CDS.1686.